Cardiolipin Biosynthesis CL(14:1(9Z)/18:1(9Z)/18:2(9Z,12Z)/18:3(9Z,12Z,15Z)) (SMP0097464, PW098487)

Organism: Drosophila melanogaster
Category: Metabolite Pathway / Metabolic

Reactions and transport:
1. NADH + Dihydroxyacetone phosphate + Hydrogen Ion => NAD + Glycerol 3-phosphate; catalysed by Glycerol-3-phosphate dehydrogenase [NAD(+)], cytoplasmic (Gpdh)
2. Myristoleoyl-CoA + Glycerol 3-phosphate => Coenzyme A + LPA(14:1(9Z)/0:0); catalysed by BcDNA.GH07066 (mino)
3. Oleoyl-CoA + LPA(14:1(9Z)/0:0) => Coenzyme A + PA(14:1(9Z)/18:1(9Z)); catalysed by 1-acyl-sn-glycerol-3-phosphate acyltransferase (Agpat1)
4. Transport: PA(14:1(9Z)/18:1(9Z)) [Mitochondrial Outer Membrane] => PA(14:1(9Z)/18:1(9Z)) [Mitochondrial Inner Membrane]
5. Cytidine triphosphate + PA(14:1(9Z)/18:1(9Z)) => CDP-DG(14:1(9Z)/18:1(9Z)) + Pyrophosphate; catalysed by Phosphatidate cytidylyltransferase (CdsA-RA); EC 2.7.7.41
6. CDP-DG(14:1(9Z)/18:1(9Z)) + Glycerol 3-phosphate => Cytidine monophosphate + PGP(14:1(9Z)/18:1(9Z)); catalysed by CDP-diacylglycerol--glycerol-3-phosphate 3-phosphatidyltransferase (PL D); EC 2.7.8.5
7. Water + PGP(14:1(9Z)/18:1(9Z)) => PG(14:1(9Z)/18:1(9Z)) + Phosphate; catalysed by Phosphatidylglycerophosphatase and protein-tyrosine phosphatase 1 (PTPMT1)
8. CDP-DG(18:2(9Z,12Z)/18:3(9Z,12Z,15Z)) + PG(14:1(9Z)/18:1(9Z)) => Cytidine monophosphate + CL(14:1(9Z)/18:1(9Z)/18:2(9Z,12Z)/18:3(9Z,12Z,15Z)); catalysed by Probable cardiolipin synthase (CMP-forming) (CLS)

Linked pathways:
Glycolysis via Dihydroxyacetone phosphate

Proteins:
Phosphatidate cytidylyltransferase (CdsA-RA, B6IDT4); BcDNA.GH07066 (mino, Q9Y137); 1-acyl-sn-glycerol-3-phosphate acyltransferase (Agpat1, Q9VYJ4); Glycerol-3-phosphate dehydrogenase [NAD(+)], cytoplasmic (Gpdh, Q9VML0); CDP-diacylglycerol--glycerol-3-phosphate 3-phosphatidyltransferase (PL D, Q9VE36); Phosphatidylglycerophosphatase and protein-tyrosine phosphatase 1 (PTPMT1, Q9VCI6); Probable cardiolipin synthase (CMP-forming) (CLS, Q9VBN4)

Metabolites:
CDP-DG(14:1(9Z)/18:1(9Z)); CDP-DG(18:2(9Z,12Z)/18:3(9Z,12Z,15Z)); CL(14:1(9Z)/18:1(9Z)/18:2(9Z,12Z)/18:3(9Z,12Z,15Z)); Coenzyme A; Cytidine monophosphate; Cytidine triphosphate; Dihydroxyacetone phosphate; Glycerol 3-phosphate; Hydrogen Ion; LPA(14:1(9Z)/0:0); Myristoleoyl-CoA; NAD; NADH; Oleoyl-CoA; PA(14:1(9Z)/18:1(9Z)); PG(14:1(9Z)/18:1(9Z)); PGP(14:1(9Z)/18:1(9Z)); Phosphate; Pyrophosphate; Water

Description:
Cardiolipin (CL) is an important component of the inner mitochondrial membrane where it constitutes about 20% of the total lipid composition. It is essential for the optimal function of numerous enzymes that are involved in mitochondrial energy metabolism (Wikipedia). Cardiolipin biosynthesis occurs mainly in the mitochondria, but there also exists an alternative synthesis route for CDP-diacylglycerol that takes place in the endoplasmic reticulum. This second route may supplement this pathway. All membrane-localized enzymes are coloured dark green in the image. First, dihydroxyacetone phosphate (or glycerone phosphate) from glycolysis is used by the cytosolic enzyme glycerol-3-phosphate dehydrogenase [NAD(+)] to synthesize sn-glycerol 3-phosphate. Second, the mitochondrial outer membrane enzyme glycerol-3-phosphate acyltransferase esterifies an acyl-group to the sn-1 position of sn-glycerol 3-phosphate to form 1-acyl-sn-glycerol 3-phosphate (lysophosphatidic acid or LPA). Third, the enzyme 1-acyl-sn-glycerol-3-phosphate acyltransferase converts LPA into phosphatidic acid (PA or 1,2-diacyl-sn-glycerol 3-phosphate) by esterifying an acyl-group to the sn-2 position of the glycerol backbone. PA is then transferred to the inner mitochondrial membrane to continue cardiolipin synthesis. Fourth, magnesium-dependent phosphatidate cytidylyltransferase catalyzes the conversion of PA into CDP-diacylglycerol. Fifth, CDP-diacylglycerol--glycerol-3-phosphate 3-phosphatidyltransferase synthesizes phosphatidylglycerophosphate (PGP). Sixth, phosphatidylglycerophosphatase and protein-tyrosine phosphatase dephosphorylates PGP to form phosphatidylglycerol (PG). Last, cardiolipin synthase catalyzes the synthesis of cardiolipin by transferring a phosphatidyl group from a second CDP-diacylglycerol to PG. It requires a divalent metal cation cofactor.

References:
PMID 21676256, PMID 22409430, PMID 21985965, PMID 10731132, PMID 12537568, PMID 12537572